2702.328 (emmamglass/bacterialvaginosis_interactions): Glycolysis / Gluconeogenesis
Organism: Gardnerella vaginalis
18 reactions and 30 genes.
The model file names no subsystems; reactions are grouped by the subsystem or pathway that their identifiers have in BiGG, VMH, KEGG or MetaCyc, so a group may be only a fragment of its pathway.
The model names genes by KEGG entries, such as stur:STURON_00823. These are probably homologs, not this organism's own genes.

- Glucose-1-phosphate <=> D-glucose-6-phosphate in the cytosol. Phosphoglucomutase (EC 5.4.2.2, 5.4.2.5), encoded by stur:STURON_00823 or gvh:HMPREF9231_1168.
- D-glucose-6-phosphate <=> beta-D-Glucose 6-phosphate in the cytosol. Glucose-6-Phosphate Isomerase (EC 5.1.3.15, 5.3.1.9), encoded by vei:Veis_4222 or gvh:HMPREF9231_0314.
- beta-D-Glucose + ATP <=> beta-D-Glucose 6-phosphate + ADP + H+ in the cytosol. Glucokinase (EC 2.7.1.1, 2.7.1.2), encoded by tto:Thethe_01622 or cazo:G3A45_06055 or gvg:HMPREF0421_20174 or gvg:HMPREF0421_20897 or art:Arth_0580 or pmo:Pmob_0855.
- beta-D-Glucose 6-phosphate <=> D-fructose-6-phosphate in the cytosol. Glucose-6-Phosphate Isomerase (EC 5.3.1.9), encoded by vei:Veis_4222 or gvh:HMPREF9231_0314.
- 3-Phosphoglycerate + ATP <=> 1,3-Bisphospho-D-glycerate + ADP in the cytosol. 3-PGK (EC 2.7.2.3), encoded by gvg:HMPREF0421_20767 or dsd:GD606_04755.
- NAD + Phosphate + Glyceraldehyde3-phosphate <=> NADH + H+ + 1,3-Bisphospho-D-glycerate in the cytosol. 3-phosphoglyceraldehyde dehydrogenase (EC 1.2.1.12, 1.2.1.59), encoded by gvg:HMPREF0421_21168.
- L-Lactate + NAD <=> NADH + Pyruvate + H+ in the cytosol. (S)-Lactate:NAD+ oxidoreductase (EC 1.1.1.27), encoded by gvh:HMPREF9231_0845 or gvg:HMPREF0421_20527.
- Pyruvate + TPP + H+ => CO2 + 2-Hydroxyethyl-ThPP in the cytosol. pyruvate dehydrogenase E1 component alpha subunit (EC 1.2.4.1, 2.2.1.6, 4.1.1.1), encoded by gvh:HMPREF9231_0674.
- ADP + Phosphoenolpyruvate + H+ <=> ATP + Pyruvate in the cytosol. ATP:pyruvate 2-O-phosphotransferase (EC 2.7.1.40), encoded by gvg:HMPREF0421_20976.
- 3-Phosphoglycerate <=> 2-Phospho-D-glycerate in the cytosol. 2-Phospho-D-glycerate 2,3-phosphomutase (EC 5.4.2.1, 5.4.2.11, 5.4.2.12), encoded by ccz:CCALI_02366 or bcho:BcFMB_06125 or gvg:HMPREF0421_20538 or mib:UY43_C0001G0586 or bths:CNY62_11350.
- 2-Phospho-D-glycerate <=> Phosphoenolpyruvate + H2O in the cytosol. 14-3-2-protein (EC 4.2.1.11), encoded by gvg:HMPREF0421_20718.
- H2O + Glucose-1-phosphate => Phosphate + ALPHA-D-GLUCOSE in the cytosol. Alpha-D-Glucose-1-Phosphate Phosphohydrolase (EC 3.1.3.10), encoded by gvh:HMPREF9231_1023.
- ATP + ALPHA-D-GLUCOSE <=> 6-O-phosphonato-alpha-D-glucopyranose + ADP + H+ in the cytosol. ATP:alpha-D-glucose 6-phosphotransferase (EC 2.7.1.1, 2.7.1.2), encoded by tto:Thethe_01622 or cazo:G3A45_06055 or gvg:HMPREF0421_20174 or gvg:HMPREF0421_20897 or art:Arth_0580 or pmo:Pmob_0855.
- 6-O-phosphonato-alpha-D-glucopyranose <=> 6-O-phosphonato-beta-D-fructofuranose in the cytosol. RXN-6182 (EC 5.3.1.9), encoded by vei:Veis_4222 or gvh:HMPREF9231_0314.
- Ethanol + NAD <=> NADH + H+ + Acetaldehyde in the cytosol. ALCOHOL-DEHYDROG-RXN (EC 1.1.1.1, 1.1.1.71), encoded by gvg:HMPREF0421_21285 or gvg:HMPREF0421_20841.
- D-Glucose <=> beta-D-Glucose in the cytosol. Aldose 1-epimerase (EC 5.1.3.3), encoded by gvg:HMPREF0421_21170.
- 1,6-di-O-phosphonato-beta-D-fructofuranose <=> Glycerone-phosphate + Glyceraldehyde3-phosphate in the cytosol. 1,6-Diphosphofructose aldolase (EC 4.1.2.13), encoded by gvh:HMPREF9231_1338.
- Glyceraldehyde3-phosphate <=> Glycerone-phosphate in the cytosol. Triosephosphate Isomerase (EC 5.3.1.1), encoded by tgy:X802_05030 or gvg:HMPREF0421_20768.